1496.3075.PATRIC.KEGGprot.bhi (csbl/cdifficile_diet_interactions): genome-scale metabolic model of an organism or community that the file does not name
File 1496.3075.PATRIC.KEGGprot.bhi.sbml in the GitHub repository csbl/cdifficile_diet_interactions.

The model has 1110 reactions, 1211 metabolites and 1180 genes. Metabolites by compartment: cytosol 1164, extracellular 47.
The model file names no subsystems; reactions are grouped by the subsystem or pathway that their identifiers have in BiGG, VMH, KEGG or MetaCyc, so a group may be only a fragment of its pathway.

Subsystems (reactions, genes):
- Reactions with no subsystem: 106, 182
- Purine metabolism: 72, 88
- Pyrimidine metabolism: 60, 57
- Exchange and demand reactions: 48, 0
- Transport: 41, 0
- Porphyrin and chlorophyll metabolism: 39, 47
- Glycolysis / Gluconeogenesis: 28, 61
- Cysteine and methionine metabolism: 26, 37
- Arginine and proline metabolism: 23, 47
- Fatty acid biosynthesis: 22, 16
- Glycine, serine and threonine metabolism: 21, 32
- Alanine, aspartate and glutamate metabolism: 21, 38
- Metabolism of xenobiotics by cytochrome P450: 20, 3
- Fructose and mannose metabolism: 19, 72
- Phenylalanine, tyrosine and tryptophan biosynthesis: 18, 22
- Amino sugar and nucleotide sugar metabolism: 18, 23
- Pentose phosphate pathway: 16, 31
- Nicotinate and nicotinamide metabolism: 15, 16
- Terpenoid backbone biosynthesis: 15, 14
- Starch and sucrose metabolism: 15, 30
- Ubiquinone and other terpenoid-quinone biosynthesis: 15, 27
- Histidine metabolism: 15, 20
- One carbon pool by folate: 15, 9
- Methane metabolism: 14, 28
- Valine, leucine and isoleucine biosynthesis: 14, 10
- Pantothenate and CoA biosynthesis: 13, 13
- Galactose metabolism: 13, 37
- Riboflavin metabolism: 12, 16
- Lysine biosynthesis: 12, 35
- Glycerophospholipid metabolism: 12, 19
- Folate biosynthesis: 12, 18
- Phenylalanine metabolism: 11, 32
- Vitamin B6 metabolism: 10, 5
- Tryptophan metabolism: 10, 11
- Pyruvate metabolism: 9, 23
- Thiamine metabolism: 9, 16
- Propanoate metabolism: 8, 13
- Glutathione metabolism: 8, 8
- Peptidoglycan biosynthesis: 8, 9
- Selenocompound metabolism: 8, 26
- Drug metabolism - other enzymes: 8, 13
- Glyoxylate and dicarboxylate metabolism: 8, 19
- Fatty Acid Degradation: 8, 17
- Pentose and glucuronate interconversions: 8, 16
- Glycerolipid metabolism: 8, 14
- Nitrogen metabolism: 7, 20
- Butanoate metabolism: 7, 16
- Chlorocyclohexane and chlorobenzene degradation: 7, 3
- Toluene degradation: 7, 3
- Chloroalkane and chloroalkene degradation: 7, 11
- Glucosinolate biosynthesis: 6, 1
- Streptomycin biosynthesis: 6, 15
- Valine, leucine and isoleucine degradation: 6, 3
- Ascorbate and aldarate metabolism: 5, 13
- Tyrosine metabolism: 5, 7
- Cyanoamino acid metabolism: 5, 4
- Citrate cycle (TCA cycle): 5, 6
- Lipopolysaccharide biosynthesis: 4, 4
- Sulfur metabolism: 4, 6
- Drug metabolism - cytochrome P450: 4, 3
- Biotin metabolism: 4, 5
- D-Arginine and D-ornithine metabolism: 4, 4
- Aminobenzoate degradation: 4, 8
- beta-Alanine metabolism: 4, 4
- D-Glutamine and D-glutamate metabolism: 4, 5
- Phenylpropanoid biosynthesis: 4, 3
- Lysine degradation: 4, 4
- Monoterpenoid biosynthesis: 4, 1
- Taurine and hypotaurine metabolism: 3, 5
- Lipoic acid metabolism: 3, 4
- Fluorobenzoate degradation: 3, 2
- D-Alanine metabolism: 3, 5
- Limonene and pinene degradation: 3, 4
- Benzoate degradation: 3, 8
- fatty acid beta-oxidation II (peroxisome): 3, 6
- Arachidonic acid metabolism: 2, 1
- Naphthalene degradation: 2, 5
- Butirosin and neomycin biosynthesis: 2, 5
- Styrene degradation: 2, 5
- Caprolactam degradation: 2, 3
- molybdenum cofactor biosynthesis: 2, 7
- Inositol phosphate metabolism: 2, 3
- Sphingolipid metabolism: 2, 2
- Fatty acid elongation: 2, 4
- Carbon fixation in photosynthetic organisms: 2, 8
- Phosphonate and phosphinate metabolism: 2, 2
- Synthesis and degradation of ketone bodies: 2, 1
- Carbon fixation pathways in prokaryotes: 2, 2
- nylon-6 oligomer degradation: 1, 1
- Biosynthesis of unsaturated fatty acids: 1, 5
- acetyl-CoA fermentation to butanoate II: 1, 1
- S-methyl-5'-thioadenosine degradation III: 1, 5
- Biosynthesis of vancomycin group antibiotics: 1, 2
- Tropane, piperidine and pyridine alkaloid biosynthesis: 1, 2
- Retinol metabolism: 1, 2
- glycerol degradation V: 1, 3
- cyanate degradation: 1, 2
- pyruvate fermentation to acetate and lactate I: 1, 5
- superpathway of cytosolic glycolysis (plants), pyruvate dehydrogenase and TCA cycle: 1, 2
- Carotenoid biosynthesis: 1, 1
- trehalose degradation I (low osmolarity): 1, 6
- enterobacterial common antigen biosynthesis: 1, 1
- Biosynthesis of ansamycins: 1, 6
- Steroid hormone biosynthesis: 1, 1
- Aminoacyl-tRNA biosynthesis: 1, 1
- N-Glycan biosynthesis: 1, 2
- superpathway of (Kdo)2-lipid A biosynthesis: 1, 1
- Steroid degradation: 1, 1
- Biosynthesis of 12-, 14- and 16-membered macrolides: 1, 1
- Glycosphingolipid biosynthesis - ganglio series: 1, 1
- citrate lyase activation: 1, 1
- L-methionine biosynthesis IV (archaea): 1, 0
- oleoresin monoterpene volatiles biosynthesis: 1, 0
- poly(ribitol phosphate) wall teichoic acid biosynthesis I (B. subtilis): 1, 0
- assimilatory sulfate reduction II: 1, 0
- ATP biosynthesis: 1, 0
- mevalonate pathway II (archaea): 1, 0
- nitrate reduction I (denitrification): 1, 0
- iron reduction and absorption: 1, 0
- rubber biosynthesis: 1, 0
- 4-aminophenol degradation: 1, 0
- L-lysine biosynthesis I: 1, 0
- hydrogen production I: 1, 0

Biomass reaction Biomass Reaction: 0.4 Protein biosynthesis + 0.15 RNA transcription + 0.05 DNA replication + 0.05 Lipid + 0.2 Cell Wall polymer + 0.2 Cofactor Pool + 20 H2O + 20 ATP => Biomass + 20 ADP + 20 Phosphate